One subsystem of AGORA2 Bacteroides vulgatus ERR1022358, a genome-scale metabolic model of Bacteroides vulgatus ERR1022358, version 2.01: 144 reactions and 108 genes.

1. Demand for ATP, Cytosolic
   ATP + H2O -> ADP + H+ + phosphate  (cytosol)

2. DNA replication
   -> DNA replication  (cytosol)
   Genes: unknown gene and (ERR1022358.contigs.RAST.CDS.3258 or ERR1022358.contigs.RAST.CDS.369 or ERR1022358.contigs.RAST.CDS.3804 or ERR1022358.contigs.RAST.CDS.1142 or ERR1022358.contigs.RAST.CDS.60 or ERR1022358.contigs.RAST.CDS.1133 or ERR1022358.contigs.RAST.CDS.639 or ERR1022358.contigs.RAST.CDS.4066 or ERR1022358.contigs.RAST.CDS.652 or ERR1022358.contigs.RAST.CDS.3875 or ERR1022358.contigs.RAST.CDS.2758) and unknown gene and ERR1022358.contigs.RAST.CDS.2652 and unknown genes and ERR1022358.contigs.RAST.CDS.2072 and ERR1022358.contigs.RAST.CDS.3388 and ERR1022358.contigs.RAST.CDS.199 and ERR1022358.contigs.RAST.CDS.2204 and ERR1022358.contigs.RAST.CDS.3187 and ERR1022358.contigs.RAST.CDS.2083 and ERR1022358.contigs.RAST.CDS.4123 and ERR1022358.contigs.RAST.CDS.3525 and (ERR1022358.contigs.RAST.CDS.877 or ERR1022358.contigs.RAST.CDS.3878) and ERR1022358.contigs.RAST.CDS.2349 and ERR1022358.contigs.RAST.CDS.2731 and ERR1022358.contigs.RAST.CDS.930 and ERR1022358.contigs.RAST.CDS.2136 and unknown gene and ERR1022358.contigs.RAST.CDS.2078

3. Protein biosynthesis
   -> Protein biosynthesis  (cytosol)
   Genes: ERR1022358.contigs.RAST.CDS.3725 and ERR1022358.contigs.RAST.CDS.583 and ERR1022358.contigs.RAST.CDS.1483 and ERR1022358.contigs.RAST.CDS.3748 and ERR1022358.contigs.RAST.CDS.3732 and ERR1022358.contigs.RAST.CDS.3703 and ERR1022358.contigs.RAST.CDS.2414 and ERR1022358.contigs.RAST.CDS.3730 and ERR1022358.contigs.RAST.CDS.1801 and unknown gene and ERR1022358.contigs.RAST.CDS.1643 and ERR1022358.contigs.RAST.CDS.3728 and ERR1022358.contigs.RAST.CDS.3117 and ERR1022358.contigs.RAST.CDS.2706 and ERR1022358.contigs.RAST.CDS.3381 and ERR1022358.contigs.RAST.CDS.3735 and ERR1022358.contigs.RAST.CDS.4228 and ERR1022358.contigs.RAST.CDS.3723 and ERR1022358.contigs.RAST.CDS.3965 and ERR1022358.contigs.RAST.CDS.3946 and ERR1022358.contigs.RAST.CDS.3726 and ERR1022358.contigs.RAST.CDS.883 and ERR1022358.contigs.RAST.CDS.3744 and ERR1022358.contigs.RAST.CDS.3722 and ERR1022358.contigs.RAST.CDS.3299 and ERR1022358.contigs.RAST.CDS.2216 and ERR1022358.contigs.RAST.CDS.3431 and ERR1022358.contigs.RAST.CDS.3724 and ERR1022358.contigs.RAST.CDS.3717 and ERR1022358.contigs.RAST.CDS.3560 and ERR1022358.contigs.RAST.CDS.3721 and ERR1022358.contigs.RAST.CDS.3561 and ERR1022358.contigs.RAST.CDS.4227 and unknown genes and ERR1022358.contigs.RAST.CDS.934 and ERR1022358.contigs.RAST.CDS.2628 and ERR1022358.contigs.RAST.CDS.3737 and ERR1022358.contigs.RAST.CDS.2717 and ERR1022358.contigs.RAST.CDS.577 and ERR1022358.contigs.RAST.CDS.3734 and ERR1022358.contigs.RAST.CDS.2338 and ERR1022358.contigs.RAST.CDS.3719 and ERR1022358.contigs.RAST.CDS.2205 and ERR1022358.contigs.RAST.CDS.1239 and ERR1022358.contigs.RAST.CDS.4428 and ERR1022358.contigs.RAST.CDS.1884 and ERR1022358.contigs.RAST.CDS.3729 and ERR1022358.contigs.RAST.CDS.4224 and ERR1022358.contigs.RAST.CDS.3720 and ERR1022358.contigs.RAST.CDS.582 and ERR1022358.contigs.RAST.CDS.3433 and ERR1022358.contigs.RAST.CDS.3733 and ERR1022358.contigs.RAST.CDS.1680 and ERR1022358.contigs.RAST.CDS.3727 and ERR1022358.contigs.RAST.CDS.3746 and ERR1022358.contigs.RAST.CDS.421 and ERR1022358.contigs.RAST.CDS.2719 and ERR1022358.contigs.RAST.CDS.3736 and ERR1022358.contigs.RAST.CDS.3738 and ERR1022358.contigs.RAST.CDS.1338 and ERR1022358.contigs.RAST.CDS.3731 and ERR1022358.contigs.RAST.CDS.3434 and unknown gene and ERR1022358.contigs.RAST.CDS.584 and ERR1022358.contigs.RAST.CDS.4356 and unknown gene and ERR1022358.contigs.RAST.CDS.621 and ERR1022358.contigs.RAST.CDS.2718 and ERR1022358.contigs.RAST.CDS.3743 and ERR1022358.contigs.RAST.CDS.3710 and unknown gene and ERR1022358.contigs.RAST.CDS.3712 and ERR1022358.contigs.RAST.CDS.3745 and ERR1022358.contigs.RAST.CDS.3739 and ERR1022358.contigs.RAST.CDS.3716 and ERR1022358.contigs.RAST.CDS.3711

4. RNA transcription
   -> RNA transcription  (cytosol)
   Genes: ERR1022358.contigs.RAST.CDS.2077 and unknown gene and ERR1022358.contigs.RAST.CDS.3747 and ERR1022358.contigs.RAST.CDS.4315 and ERR1022358.contigs.RAST.CDS.3714 and unknown gene and ERR1022358.contigs.RAST.CDS.1786 and (ERR1022358.contigs.RAST.CDS.3824 or ERR1022358.contigs.RAST.CDS.3713) and unknown genes and ERR1022358.contigs.RAST.CDS.2157 and ERR1022358.contigs.RAST.CDS.2703 and ERR1022358.contigs.RAST.CDS.607

Boundary reactions, cytosol, leaves the system: 4-Hydroxy-benzyl alcohol; 5-deoxyribose; 5-Methylthio-D-ribose.

Boundary reactions, cytosol, both ways: 4,5-dihydroxy-2,3-pentanedione; Produced biomass; Reduced glutathione.

Boundary reactions, extracellular space, both ways: (S)-propane-1,2-diol; meso-2,6-Diaminoheptanedioate; 2-Oxobutanoate; 4-Aminobutanoate; 7-Dehydrochenodeoxycholate; 3alpha,12alpha-Dihydroxy-7-oxo-5beta-cholanate; chenodeoxycholate; protein-linked serine or threonine residue (O-glycosylation site); T antigen (core 1); Tn antigen; Tyr-194 of apo-glycogenin protein (primer for glycogen synthesis); Acetate; N-acetyl-D-galactosamine; N-acetyl-D-glucosamine; N-acetylneuraminate; Adenine; Adenosine; Adenosylcobalamin; L-alanine; Amylopectin, 900 repeat units; amylose (n=300 repeat units, alpha-1,4-glc); L-arabinose; Arabinoxylan; Arabinotriose; Arsenobetaine; benzoate; Benzamide; calcium(2+); Cob(I)alamin; Cob(II)alamin; Cadmium; L-cysteinylglycine; Cholate; Citrate; Chloride; Carbon dioxide; Co2+; Core 2; Core 3; Core 4; Core 5; Core 6; Core 7; Core 8; chromate; crotonobetaine; Cu2+; L-cysteine; deoxycholic acid; Dextrin; disialyl-T antigen; F1alpha; Fe2+; Fe3+; Formate; D-Fructose; Fumarate; D-Galactose; galactitol; D-Galacturonate; D-Glucosamine; gamma-butyrobetaine; glycolaldehyde; D-glucose; D-glucuronate; L-glutamate; Glycine; glycine betaine; Glycerol; glycogen, structure 2 (glycogenin-1,6-{7[1,4-Glc], 4[1,4-Glc]}); glycogen, structure 4 (glycogenin-1,6-{2[1,4-Glc], [1,4-Glc]}); glycogen, structure 5 (glycogenin-2[1,4-Glc]); GlcNAc-alpha-1,4-Core 1; GlcNAc-alpha-1,4-Core 2; Guanosine; Oxidized glutathione; proton; Hydrogen; Water; Hydrogen sulfide; Hg2+; Hypoxanthine; Chicory inulin; Isobutyrate, 2-Methylpropanoate; Isocaproate; Isovalerate, 3-Methylbutanoate; potassium; Kestose (2 fru, 1 glc inulin-type fructo-oligosaccharide); Kestopentaose (4 fru, 1 glc inulin-type fructo-oligosaccharide); Kestotetraose (3 fru, 1 glc inulin-type fructo-oligosaccharide); D-lactate; L-lactate; Lactose; L-leucine; Maltose; maltotriose; D-Mannose; mannotriose (beta-1,4); Melibiose; L-methionine; magnesium; Mn2+; Menaquinone 7; Menaquinone 8; Sodium; Nicotinate; Ammonium; O2; Lead; Protoheme; hydrogenphosphate; Propionate; Diphosphate; L-proline; Putrescine; Pyruvate; Raffinose; Riboflavin; L-Rhamnose; sialyl-T antigen; sialyl-Tn antigen; L-serine; sulfate; Spermidine; Succinate; Sucrose; tetradecanoate (n-C14:0); Urea; L-valine; Xanthine; xanthosine; aldehydo-D-xylose; Xylooligosaccharide, xylotetraose; Zinc.

Subsystem: Exchange/demand reaction